Shigella_dysenteriae_M131649_SEED_model (yw595/SEED): genome-scale metabolic model of Shigella dysenteriae M131649
File Seed216598.1.xml in the GitHub repository yw595/SEED.

The model has 1514 reactions, 1381 metabolites and 1162 genes. Metabolites by compartment: cytosol 1070, extracellular 311.

Subsystems (reactions, genes):
- Reactions with no subsystem: 771, 562
- Exchange and demand reactions: 156, 0
- Purine conversions: 34, 25
- pyrimidine conversions: 29, 18
- Fatty Acid Biosynthesis FASII: 26, 13
- Folate Biosynthesis: 18, 14
- Methionine Biosynthesis: 17, 18
- KDO2-Lipid A biosynthesis: 15, 16
- Branched-Chain Amino Acid Biosynthesis: 14, 16
- TCA Cycle: 14, 16
- De Novo Purine Biosynthesis: 12, 12
- NAD and NADP cofactor biosynthesis global: 12, 14
- Heme and Siroheme Biosynthesis: 12, 11
- Pyridoxin (Vitamin B6) Biosynthesis: 10, 11
- Mevalonate Branch of Isoprenoid Biosynthesis: 10, 8
- Formaldehyde assimilation: Ribulose monophosphate pathway: 10, 10
- Coenzyme A Biosynthesis: 10, 9
- Histidine Biosynthesis: 9, 7
- Glutamine, Glutamate, Aspartate and Asparagine Biosynthesis: 9, 12
- Tryptophan synthesis: 9, 7
- Ubiquinone Biosynthesis: 8, 10
- Arginine Biosynthesis: 8, 8
- Riboflavin, FMN and FAD metabolism: 8, 6
- Glycerol and Glycerol-3-phosphate Uptake and Utilization: 8, 12
- n-Phenylalkanoic acid degradation: 8, 7
- Arginine and Ornithine Degradation: 7, 13
- Common Pathway For Synthesis of Aromatic Compounds (DAHP synthase to chorismate): 7, 13
- Lysine Biosynthesis DAP Pathway: 7, 7
- Thiamin biosynthesis: 7, 6
- Menaquinone and Phylloquinone Biosynthesis: 7, 8
- Sialic Acid Metabolism: 6, 5
- Inorganic Sulfur Assimilation: 6, 8
- Glycolate, glyoxylate interconversions: 6, 4
- Polyamine Metabolism: 6, 11
- Deoxyribose and Deoxynucleoside Catabolism: 6, 6
- Pyruvate metabolism I: anaplerotic reactions, PEP: 6, 8
- D-Galacturonate Utilization: 6, 9
- Pentose phosphate pathway: 5, 11
- Isoleucine degradation: 5, 6
- Glycolysis and Gluconeogenesis: 5, 12
- Coenzyme B12 biosynthesis: 5, 4
- Proline Synthesis: 5, 5
- Cobalamin synthesis: 5, 5
- LOS core oligosaccharide biosynthesis: 5, 5
- Phenylalanine and Tyrosine Branches from Chorismate: 5, 3
- MLST: 5, 5
- Fermentations: Mixed acid: 4, 7
- dTDP-rhamnose synthesis: 4, 7
- Lactose and Galactose Uptake and Utilization: 4, 4
- Pterin biosynthesis: 4, 1
- Methylglyoxal Metabolism: 4, 5
- Sucrose Metabolism: 4, 4
- Biotin biosynthesis: 4, 5
- L-ascorbate utilization (and related gene clusters): 4, 6
- Threonine and Homoserine Biosynthesis: 4, 5
- L-fucose utilization: 4, 4
- Threonine degradation: 3, 3
- Butanol Biosynthesis: 3, 10
- Sucrose utilization: 3, 2
- Maltose and Maltodextrin Utilization: 3, 4
- D-Tagatose and Galactitol Utilization: 3, 6
- Isoprenoid Biosynthesis: 3, 2
- Serine Biosynthesis: 3, 3
- Beta-Glucoside Metabolism: 3, 6
- Alanine biosynthesis: 3, 5
- Glycine cleavage system: 3, 4
- L-rhamnose utilization: 3, 3
- Proline, 4-hydroxyproline uptake and utilization: 3, 3
- D-galactarate, D-glucarate and D-glycerate catabolism: 3, 6
- Macromolecule biosynthesis: 3, 105
- Acetyl-CoA fermentation to Butyrate: 2, 2
- CMP-N-acetylneuraminate Biosynthesis: 2, 2
- Pyruvate metabolism II: acetyl-CoA, acetogenesis from pyruvate: 2, 2
- Inositol catabolism: 2, 2
- Siderophore enterobactin biosynthesis and ferric enterbactin transport: 2, 3
- Valine degradation: 2, 2
- D-gluconate and ketogluconates metabolism: 2, 3
- L-Arabinose utilization: 2, 2
- Protection from Reactive Oxygen Species: 2, 4
- Trehalose Biosynthesis: 2, 3
- Threonine anaerobic catabolism gene cluster: 2, 6
- Hexitol degradation: 2, 3
- Glyoxylate bypass: 2, 4
- Respiratory dehydrogenases 1: 2, 2
- Pyruvate Alanine Serine Interconversions: 2, 4
- D-ribose utilization: 2, 3
- Carotenoids: 2, 1
- One-carbon metabolism by tetrahydropterines: 2, 2
- Glycerolipid and Glycerophospholipid Metabolism in Bacteria: 2, 5
- Glutathione synthesis: 2, 2
- Trehalose Uptake and Utilization: 2, 2
- Dihydroxyacetone kinases: 1, 6
- Methicillin resistance in Staphylococci: 1, 1
- Lysine degradation: 1, 8
- Fructose utilization: 1, 1
- Di-Inositol-Phosphate biosynthesis: 1, 2
- Leucine Degradation and HMG-CoA Metabolism: 1, 1
- D-Sorbitol(D-Glucitol) and L-Sorbose Utilization: 1, 1
- Chitin and N-acetylglucosamine utilization: 1, 1
- Calvin-Benson cycle: 1, 2
- Pyruvate:ferredoxin oxidoreductase: 1, 1
- Lipid A-Ara4N pathway ( Polymyxin resistance ): 1, 1
- Glu-tRNA(Gln) transamidation: 1, 1
- Chorismate Synthesis: 1, 2
- tRNA modification Archaea Henri: 1, 1
- Propionyl-CoA to Succinyl-CoA Module: 1, 2
- Teichoic and lipoteichoic acids biosynthesis: 1, 1
- Fermentations: Lactate: 1, 1
- Nudix proteins (nucleoside triphosphate hydrolases): 1, 2
- Mannose Metabolism: 1, 1
- N-linked Glycosylation in Bacteria: 1, 1
- Entner-Doudoroff Pathway: 1, 1
- Fructooligosaccharides(FOS) and Raffinose Utilization: 1, 1
- Phenylalanine synthesis: 1, 1
- Choline and Betaine Uptake and Betaine Biosynthesis: 1, 1
- Serine-glyoxylate cycle: 1, 1
- Propanediol utilization: 1, 1
- Formate dehydrogenase: 1, 9
- Ethanolamine utilization: 1, 2
- tRNA processing: 1, 6
- Succinate dehydrogenase: 1, 10
- Glyoxylate Synthesis: 1, 1

Biomass reaction Biomass: 34.7965 H2O + 40.1701 ATP + 0.00556904 NAD + 0.00556904 NADP + 0.00556904 CoA + 0.00556904 FAD + 0.00556904 Pyridoxal phosphate + 0.00556904 S-Adenosyl-L-methionine + 0.256013 L-Glutamate + 0.00556904 Mn2+ + 0.595803 Glycine + 0.00556904 Zn2+ + 0.500058 L-Alanine + 0.209101 GTP + 0.333546 L-Lysine + 0.234679 L-Aspartate + 0.00556904 Sulfate + 0.288275 L-Arginine + 0.129877 CTP + 0.256013 L-Glutamine + 0.209702 L-Serine + 0.00556904 Cu2+ + 0.149341 L-Methionine + 0.140267 UTP + 0.00556904 Ca2+ + 0.0551573 L-Tryptophan + 0.180562 L-Phenylalanine + 0.134251 L-Tyrosine + 0.0889802 L-Cysteine + 0.00556904 Cl- + 0.438657 L-Leucine + 0.0115268 dATP + 0.0926226 L-Histidine + 0.215426 L-Proline + 0.234679 L-Asparagine + 0.00556904 Co2+ + 0.411598 L-Valine + 0.246647 L-Threonine + 0.00556904 Calomide + 0.00556904 K+ + 0.00556904 Riboflavin + 0.0119668 dGTP + 0.00556904 Mg_Mg + 0.00556904 Spermidine + 0.282551 L-Isoleucine + 0.0119668 dCTP + 0.0115268 TTP + 0.0290879 Bactoprenyl diphosphate + 0.00556904 Fe2+ + 0.00556904 fe3 + 0.00556904 ACP + 0.00556904 2-Demethylmenaquinone 8 + 0.0290879 core oligosaccharide lipid A + 0.00556904 Menaquinone 8 + 0.010648 phosphatidylethanolamine dioctadecanoyl + 0.010648 Phosphatidylglycerol dioctadecanoyl + 0.0290879 Peptidoglycan polymer (n subunits) + 0.010648 Diisoheptadecanoylphosphatidylethanolamine + 0.010648 Dianteisoheptadecanoylphosphatidylethanolamine + 0.010648 Diisoheptadecanoylphosphatidylglycerol + 0.010648 Dianteisoheptadecanoylphosphatidylglycerol + 0.010648 Stearoylcardiolipin (B. subtilis) + 0.010648 Isoheptadecanoylcardiolipin (B. subtilis) + 0.010648 Anteisoheptadecanoylcardiolipin (B. subtilis) + Protein biosynthesis + DNA replication + RNA transcription => 40 ADP + 39.9944 Phosphate + 0.602396 PPi + 40 H+ + 0.00556904 Dimethylbenzimidazole + 0.00556904 Cobinamide + Biomass + 0.00556904 apo-ACP + 0.0290879 Peptidoglycan polymer (n-1 subunits)